Marinobacter-adhaerens-HP15-M9 (27410/course-materials): Amino Acid Metabolism
Organism: Marinobacter adhaerens HP15
3 reactions and 3 genes.
The model file names no subsystems; reactions are grouped by the subsystem or pathway that their identifiers have in BiGG, VMH, KEGG or MetaCyc, so a group may be only a fragment of its pathway.

1. L-alanine dehydrogenase (ALAD_L), EC 1.4.1.1
   L-Alanine + H2O + NAD+ → H+ + NADH + Ammonium + Pyruvate  (cytosol)
   Genes: ald [WP_014578551_1]

2. Ornithine transacetylase (ORNTAC), EC 2.3.1.35
   N2-Acetyl-L-ornithine + L-Glutamate ⇌ N-Acetyl-L-glutamate + Ornithine  (cytosol)
   Genes: argJ [WP_014576112_1]

3. Phosphoserine:homoserine phosphotransferase (STPT1)
   L-Homoserine + O-Phospho-L-serine → O-Phospho-L-homoserine + L-Serine  (cytosol)
   Genes: yrfG [WP_008175670_1]

Genes: ald, argJ, yrfG